One subsystem of AGORA2 Salmonella enterica subsp enterica serovar Enteritidis str CDC 2010K 0968, a genome-scale metabolic model of Salmonella enterica subsp enterica serovar Enteritidis str CDC 2010K 0968, version 2.01: 9 reactions and 12 genes.

reaction | equation | compartment | EC | gene rule | PMID
Acetyl Coenzyme A C-Acetyltransferase | 2 Acetyl-CoA ⇌ Acetoacetyl-CoA + CoA | cytosol | 2.3.1.9 | (SEEE0968_RS08560 or SEEE0968_RS01010) or (SEEE0968_RS05755 or SEEE0968_RS08560 or SEEE0968_RS01010) | -
anthranilate synthase | chorismate + L-glutamine → anthranilate + L-glutamate + H+ + Pyruvate | cytosol | 4.1.3.27 | 886715.3.2603_1.peg or 886715.3.2604_2_5.peg | -
anthranilate phosphoribosyltransferase | anthranilate + 5-Phospho-alpha-D-ribose 1-diphosphate → Diphosphate + N-(5-Phospho-D-ribosyl)anthranilate | cytosol | 2.4.2.18 | 886715.3.2604_2_5.peg | -
phosphoribosylanthranilate isomerase | N-(5-Phospho-D-ribosyl)anthranilate ⇌ 1-(2-Carboxyphenylamino)-1-deoxy-D-ribulose 5-phosphate | cytosol | 5.3.1.24 | 886715.3.2605_9_6.peg | -
indole-3-glycerol-phosphate synthase | 1-(2-Carboxyphenylamino)-1-deoxy-D-ribulose 5-phosphate + H+ → C-(3-Indolyl)-glycerol 3-phosphate + CO2 + H2O | cytosol | 4.1.1.48 | 886715.3.2605_9_6.peg | -
tryptophan synthase (indoleglycerol phosphate) | C-(3-Indolyl)-glycerol 3-phosphate + L-serine → Glyceraldehyde 3-phosphate + H2O + L-tryptophan | cytosol | 4.2.1.20 | 886715.3.2606_11.peg or 886715.3.2607_10.peg | -
(1S,2R)-1-C-(indol-3-yl)glycerol 3-phosphate | C-(3-Indolyl)-glycerol 3-phosphate ⇌ Glyceraldehyde 3-phosphate + Indole | cytosol | 4.2.1.20 | SEEE0968_RS13835 and SEEE0968_RS13840 | -
tryptophan synthase (indole) | Indole + L-serine → H2O + L-tryptophan | cytosol | 4.2.1.122, 4.2.1.20 | SEEE0968_RS13840 and SEEE0968_RS13835 | -
anthranilate synthase 2 | chorismate + Ammonium → anthranilate + H2O + H+ + Pyruvate | cytosol | 4.1.3.27 | SEEE0968_RS13825 and SEEE0968_RS13820 | -

Genes: SEEE0968_RS08560, SEEE0968_RS01010, SEEE0968_RS05755, 886715.3.2604_2_5.peg, 886715.3.2603_1.peg, SEEE0968_RS13825, SEEE0968_RS13820, 886715.3.2605_9_6.peg, 886715.3.2606_11.peg, 886715.3.2607_10.peg, SEEE0968_RS13840, SEEE0968_RS13835

Subsystem: Tryptophan metabolism